Cardiolipin Biosynthesis CL(20:2(11Z,14Z)/16:1(9Z)/20:2(11Z,14Z)/18:4(6Z,9Z,12Z,15Z)) (SMP0298952)

Organism: Mus musculus
Category: Metabolite Pathway / Metabolic

Summary
Cardiolipin (CL) is an important component of the inner mitochondrial membrane where it constitutes about 20% of the total lipid composition. It is essential for the optimal function of numerous enzymes that are involved in mitochondrial energy metabolism (Wikipedia). Cardiolipin biosynthesis occurs mainly in the mitochondria, but there also exists an alternative synthesis route for CDP-diacylglycerol that takes place in the endoplasmic reticulum. This second route may supplement this pathway. All membrane-localized enzymes are coloured dark green in the image. First, dihydroxyacetone phosphate (or glycerone phosphate) from glycolysis is used by the cytosolic enzyme glycerol-3-phosphate dehydrogenase [NAD(+)] to synthesize sn-glycerol 3-phosphate. Second, the mitochondrial outer membrane enzyme glycerol-3-phosphate acyltransferase esterifies an acyl-group to the sn-1 position of sn-glycerol 3-phosphate to form 1-acyl-sn-glycerol 3-phosphate (lysophosphatidic acid or LPA). Third, the enzyme 1-acyl-sn-glycerol-3-phosphate acyltransferase converts LPA into phosphatidic acid (PA or 1,2-diacyl-sn-glycerol 3-phosphate) by esterifying an acyl-group to the sn-2 position of the glycerol backbone. PA is then transferred to the inner mitochondrial membrane to continue cardiolipin synthesis. Fourth, magnesium-dependent phosphatidate cytidylyltransferase catalyzes the conversion of PA into CDP-diacylglycerol. Fifth, CDP-diacylglycerol--glycerol-3-phosphate 3-phosphatidyltransferase synthesizes phosphatidylglycerophosphate (PGP). Sixth, phosphatidylglycerophosphatase and protein-tyrosine phosphatase dephosphorylates PGP to form phosphatidylglycerol (PG). Last, cardiolipin synthase catalyzes the synthesis of cardiolipin by transferring a phosphatidyl group from a second CDP-diacylglycerol to PG. It requires a divalent metal cation cofactor.

References
PMID 3027100, PMID 3755721, PMID 3015943, PMID 1721057, PMID 16682971, PMID 16141072